Tyrosine, Tryptophan, and Phenylalanine Metabolism in an organism or community that the file does not name
Subsystem of ModelinRefCondition_q8h2 (SystemsBioinformatics/cbmpy), a genome-scale metabolic model of an organism or community that the file does not name. It holds 19 reactions.
The model file names no subsystems; reactions are grouped by the subsystem or pathway that their identifiers have in BiGG, VMH, KEGG or MetaCyc, so a group may be only a fragment of its pathway.

1. tyrosine transaminase, EC 2.6.1.1, 2.6.1.5, 2.6.1.57
   2-Oxoglutarate + L-Tyrosine <-> 3-(4-Hydroxyphenyl)pyruvate + L-Glutamate  (cytosol)

2. phenylalanine transaminase, EC 2.6.1.1, 2.6.1.5, 2.6.1.57
   2-Oxoglutarate + L-Phenylalanine <-> L-Glutamate + Phenylpyruvate  (cytosol)

3. shikimate kinase, EC 2.7.1.71
   ATP + Shikimate -> ADP + H+ + Shikimate 5-phosphate  (cytosol)

4. chorismate synthase, EC 4.2.3.5
   5-O-(1-Carboxyvinyl)-3-phosphoshikimate -> Phosphate + chorismate  (cytosol)

5. anthranilate synthase, EC 4.1.3.27
   L-Glutamine + chorismate -> H+ + L-Glutamate + Pyruvate + Anthranilate  (cytosol)

6. anthranilate phosphoribosyltransferase, EC 2.4.2.18
   5-Phospho-alpha-D-ribose 1-diphosphate + Anthranilate -> Diphosphate + N-(5-Phospho-D-ribosyl)anthranilate  (cytosol)

7. phosphoribosylanthranilate isomerase (irreversible), EC 5.3.1.24
   N-(5-Phospho-D-ribosyl)anthranilate -> 1-(2-Carboxyphenylamino)-1-deoxy-D-ribulose 5-phosphate  (cytosol)

8. indole-3-glycerol-phosphate synthase, EC 4.1.1.48
   H+ + 1-(2-Carboxyphenylamino)-1-deoxy-D-ribulose 5-phosphate -> CO2 + H2O + C'-(3-Indolyl)-glycerol 3-phosphate  (cytosol)

9. Tryptophan synthase (indoleglycerol phosphate), EC 4.1.2.8, 4.2.1.20
   C'-(3-Indolyl)-glycerol 3-phosphate -> Glyceraldehyde 3-phosphate + Indole  (cytosol)

10. Tryptophan synthase (indole), EC 4.2.1.122, 4.2.1.20
   Indole + L-Serine <-> L-Tryptophan + H2O  (cytosol)

11. tryptophan synthase (indoleglycerol phosphate), EC 4.2.1.20
   L-Serine + C'-(3-Indolyl)-glycerol 3-phosphate -> H2O + Glyceraldehyde 3-phosphate + L-Tryptophan  (cytosol)

12. chorismate mutase, EC 5.4.99.5
   chorismate -> Prephenate  (cytosol)

13. prephenate dehydratase, EC 4.2.1.51, 4.2.1.91
   H+ + Prephenate -> CO2 + H2O + Phenylpyruvate  (cytosol)

14. prephenate dehydrogenase, EC 1.3.1.12
   Nicotinamide adenine dinucleotide + Prephenate -> Nicotinamide adenine dinucleotide - reduced + 3-(4-Hydroxyphenyl)pyruvate + CO2  (cytosol)

15. amidase, EC 3.5.1.4
   H2O + Indole-3-acetamide -> Ammonium + Indole-3-acetate  (cytosol)

16. amidase, EC 3.5.1.11, 3.5.1.4
   H2O + 2-Phenylacetamide -> Ammonium + Phenylacetic acid  (cytosol)

17. 3-deoxy-D-arabino-heptulosonate 7-phosphate synthetase, EC 2.5.1.54
   H2O + D-Erythrose 4-phosphate + Phosphoenolpyruvate -> Phosphate + 2-Dehydro-3-deoxy-D-arabino-heptonate 7-phosphate  (cytosol)

18. 3-dehydroquinate synthase, EC 4.2.3.4
   2-Dehydro-3-deoxy-D-arabino-heptonate 7-phosphate -> Phosphate + 3-Dehydroquinate  (cytosol)

19. 3-dehydroquinate dehydratase, irreversible, EC 4.2.1.10
   3-Dehydroquinate -> H2O + 3-Dehydroshikimate  (cytosol)